D-Glutamine and D-glutamate metabolism in Eggerthia catenaformis
Subsystem of 31973.0 (lanl/friendlyNets), a genome-scale metabolic model of Eggerthia catenaformis. It holds 3 reactions and 3 genes.
The model file names no subsystems; reactions are grouped by the subsystem or pathway that their identifiers have in BiGG, VMH, KEGG or MetaCyc, so a group may be only a fragment of its pathway.

1. UDP-N-acetylmuramate:L-alanine ligase (ADP-forming) (rxn02286_c0), EC 6.3.2.8
   UDP-MurNAc + ATP + L-Alanine -> UDP-N-acetylmuramoyl-L-alanine + ADP + Phosphate + H+  (cytosol)
   Genes: WP_004802449.1

2. UDP-N-acetylmuramoyl-L-alanine:D-glutamate ligase(ADP-forming) (rxn02008_c0), EC 6.3.2.9
   D-Glutamate + ATP + UDP-N-acetylmuramoyl-L-alanine -> ADP + Phosphate + H+ + UDP-N-acetylmuramoyl-L-alanyl-D-glutamate  (cytosol)
   Genes: WP_086432922.1

3. glutamate racemase (rxn00193_c0), EC 5.1.1.3
   L-Glutamate <-> D-Glutamate  (cytosol)
   Genes: WP_086432554.1

Genes: WP_004802449.1, WP_086432922.1, WP_086432554.1